One subsystem of Path2Models BMID000000140905, a genome-scale metabolic model of Homo sapiens: 35 reactions and 48 genes.
The model assigns no subsystems; reactions are grouped by the KEGG pathway of their KEGG reaction, so a group may be only a fragment of its pathway. Arrows are two-way because the pipeline did not curate directions.

1. MNXR59991_i, EC 2.4.1.155
   UDP + MNXM9264 <-> UDP-N-acetyl-alpha-D-glucosamine(2-) + MNXM9270  (intracellular)
   Genes: MGAT5B or MGAT5
   KEGG R05991

2. MNXR59988_i, EC 2.4.1.145
   UDP + MNXM9270 <-> MNXM4136 + UDP-N-acetyl-alpha-D-glucosamine(2-)  (intracellular)
   Genes: MGAT4B or MGAT4A
   KEGG R05987

3. MNXR59989_i, EC 2.4.1.68
   GDP-beta-L-fucose(2-) + MNXM4136 <-> GDP(2-) + MNXM9279  (intracellular)
   Genes: FUT8
   KEGG R05988

4. UDP-galactose:N-acetyl-beta-D-glucosaminylglycopeptide beta-1,4-galactosyltransferase, EC 2.4.1.38
   2 UDP + MNXM9272 <-> 2 UDP-alpha-D-galactose + MNXM9279  (intracellular)
   Genes: B4GALT1 or B4GALT3 or B4GALT2
   KEGG R05989

5. GDPmannose:dolichyl-phosphate O-beta-D-mannosyltransferase, EC 2.4.1.83
   H(+) + GDP-alpha-D-mannose + Dolichyl phosphate <-> Dolichyl phosphate D-mannose + GDP(2-)  (intracellular)
   Genes: DPM3 or DPM2 or DPM1
   KEGG R01009

6. MNXR36298_i, EC 2.4.1.260
   Dolichyl phosphate + MNXM9273 <-> Dolichyl phosphate D-mannose + MNXM9265  (intracellular)
   Genes: ALG12
   KEGG R06260

7. R06259_c, EC 2.4.1.259
   Dolichyl phosphate + MNXM9265 <-> Dolichyl phosphate D-mannose + MNXM9262  (intracellular)
   Genes: ALG9
   KEGG R06259

8. R06258_c, EC 2.4.1.258
   Dolichyl phosphate + MNXM9262 <-> Dolichyl phosphate D-mannose + (alpha-D-Mannosyl)4-beta-D-mannosyl-diacetylchitobiosyldiphosphodolichol  (intracellular)
   Genes: ALG3
   KEGG R06258

9. R06261_c, EC 2.4.1.261
   Dolichyl phosphate D-mannose + MNXM9273 <-> (alpha-D-Mannosyl)8-beta-D-mannosyl-diacetylchitobiosyldiphosphodolichol + Dolichyl phosphate  (intracellular)
   Genes: ALG9
   KEGG R06261

10. R06262_c, EC 2.4.1.267
   Dolichyl phosphate + MNXM9336 <-> (alpha-D-Mannosyl)8-beta-D-mannosyl-diacetylchitobiosyldiphosphodolichol + Dolichyl beta-D-glucosyl phosphate  (intracellular)
   Genes: ALG6
   KEGG R06262

11. UDPglucose:dolichyl-phosphate beta-D-glucosyltransferase, EC 2.4.1.117
   UDP + Dolichyl beta-D-glucosyl phosphate <-> UDP-D-glucose(2-) + Dolichyl phosphate  (intracellular)
   Genes: ALG5
   KEGG R01005

12. Dolichyl-diphosphate phosphohydrolase, EC 3.6.1.43
   H2O + Dolichyl diphosphate <-> 2 H(+) + Dolichyl phosphate + phosphate  (intracellular)
   Genes: DOLPP1
   KEGG R01004

13. UDP-N-acetyl-D-glucosamine:dolichyl-phosphate N-acetyl-D-glucosamine phosphotransferase, EC 2.7.8.15
   UDP-N-acetyl-alpha-D-glucosamine(2-) + Dolichyl phosphate <-> UMP(2-) + N-Acetyl-D-glucosaminyldiphosphodolichol  (intracellular)
   Genes: DPAGT1
   KEGG R01007, R05969

14. UDP-N-acetyl-D-glucosamine:N-acetyl-D-glucosaminyl diphosphodolichol N-acetyl-D-glucosaminyltransferase, EC 2.4.1.141
   H(+) + UDP + N,N'-Diacetylchitobiosyldiphosphodolichol <-> UDP-N-acetyl-alpha-D-glucosamine(2-) + N-Acetyl-D-glucosaminyldiphosphodolichol  (intracellular)
   Genes: ALG14 or ALG13
   KEGG R04494, R05970

15. MNXR59992_i, EC 2.4.1.201
   UDP-N-acetyl-alpha-D-glucosamine(2-) + MNXM9264 <-> MNXM13396 + UDP  (intracellular)
   Genes: MGAT4C
   KEGG R05992

16. MNXR59987_i, EC 2.4.1.144
   MNXM4136 + UDP-N-acetyl-alpha-D-glucosamine(2-) <-> MNXM13387 + UDP  (intracellular)
   Genes: MGAT3
   KEGG R05986

17. MNXR59986_i, EC 2.4.1.143
   UDP + MNXM4136 <-> UDP-N-acetyl-alpha-D-glucosamine(2-) + MNXM7900  (intracellular)
   Genes: MGAT2
   KEGG R05985

18. R05984_c, EC 3.2.1.114
   2 H2O + MNXM9313 <-> 2 D-mannopyranose + MNXM7900  (intracellular)
   Genes: MAN2A2 or MAN2A1
   KEGG R05984

19. R05982_c, EC 3.2.1.113
   4 H2O + MNXM6479 <-> 4 D-mannopyranose + MNXM9328  (intracellular)
   Genes: MAN1A2 or MAN1B1 or MAN1A1 or MAN1C1
   KEGG R05982

20. R05983_c, EC 2.4.1.101
   UDP + MNXM9313 <-> UDP-N-acetyl-alpha-D-glucosamine(2-) + MNXM9328  (intracellular)
   Genes: MGAT1
   KEGG R05983

21. CTP:dolichol O-phosphotransferase, EC 2.7.1.108
   2 H(+) + CDP + Dolichyl phosphate <-> CTP(3-) + Dolichol  (intracellular)
   Genes: DOLK
   KEGG R01018

22. dolichyl-phosphate phosphohydrolase, EC 3.1.3.51
   H2O + Dolichyl phosphate <-> phosphate + Dolichol  (intracellular)
   Genes: DOLK
   KEGG R01003

23. R06264_c, EC 2.4.1.-, 2.4.1.256
   Dolichyl phosphate + MNXM9308 <-> Dolichyl beta-D-glucosyl phosphate + MNXM9258  (intracellular)
   Genes: ALG10B or ALG10
   KEGG R06264

24. R06263_c, EC 2.4.1.265
   Dolichyl phosphate + MNXM9258 <-> Dolichyl beta-D-glucosyl phosphate + MNXM9336  (intracellular)
   Genes: ALG8
   KEGG R06263

25. Dolichyl-beta-D-glucosyl-phosphate dolichylphosphohydrolase, EC 3.1.4.48
   H2O + Dolichyl beta-D-glucosyl phosphate <-> H(+) + D-glucopyranose + Dolichyl phosphate  (intracellular)
   Genes: ALG5
   KEGG R01006

26. MNXR16404_i, EC 3.2.1.84
   H2O + MNXM9298 <-> D-glucopyranose + MNXM9295  (intracellular)
   Genes: GANAB
   KEGG R05980

27. MNXR16405_i, EC 3.2.1.84
   H2O + MNXM9295 <-> D-glucopyranose + MNXM6479  (intracellular)
   Genes: GANAB
   KEGG R05981

28. MNXR16403_i, EC 3.2.1.106
   H2O + MNXM9288 <-> D-glucopyranose + MNXM9298  (intracellular)
   Genes: MOGS
   KEGG R05979

29. glycosyl transferase family 1 protein, EC 2.4.1.131
   GDP-alpha-D-mannose + MNXM9326 <-> GDP(2-) + (alpha-D-Mannosyl)4-beta-D-mannosyl-diacetylchitobiosyldiphosphodolichol  (intracellular)
   Genes: ALG11
   KEGG R06128

30. GDPmannose:glycolipid 1,3-alpha-D-mannosyltransferase, EC 2.4.1.132
   GDP(2-) + alpha-D-Mannosyl-beta-D-mannosyl-diacetylchitobiosyldiphosphodolichol <-> beta-D-Mannosyldiacetylchitobiosyldiphosphodolichol + GDP-alpha-D-mannose  (intracellular)
   Genes: ALG2
   KEGG R05002, R05973

31. GDPmannose:chitobiosyldiphosphodolichol beta-D-mannosyltransferase, EC 2.4.1.142
   GDP(2-) + beta-D-Mannosyldiacetylchitobiosyldiphosphodolichol <-> N,N'-Diacetylchitobiosyldiphosphodolichol + GDP-alpha-D-mannose  (intracellular)
   Genes: ALG1
   KEGG R04502, R05972

32. GDP-mannose:glycolipid 1,2-alpha-D-mannosyltransferase, EC 2.4.1.131
   GDP-alpha-D-mannose + MNXM9296 <-> GDP(2-) + MNXM9326  (intracellular)
   Genes: ALG11
   KEGG R06127

33. GDP-D-mannose:D-Man-alpha-(1->3)-D-Man-beta-(1->4)-D-GlcNAc-beta-(1->4)-D-GlcNAc-diphosphodolichol alpha-6-mannosyltransferase, EC 2.4.1.257
   GDP(2-) + MNXM9296 <-> alpha-D-Mannosyl-beta-D-mannosyl-diacetylchitobiosyldiphosphodolichol + GDP-alpha-D-mannose  (intracellular)
   Genes: ALG2
   KEGG R06238

34. CMP-N-acetylneuraminate:beta-D-galactosyl 1,4-N-acetyl-beta-D-glucosamine alpha 2,6-N-acetylneuraminyltransferase, EC 2.4.99.1
   2 CMP-N-acetyl-beta-neuraminate + MNXM9272 <-> MNXM13398 + 2 CMP  (intracellular)
   Genes: ST6GAL1 or ST6GAL2
   KEGG R05990

35. R05976_c, EC 2.4.99.18
   Dolichyl diphosphate + MNXM9288 <-> Protein asparagine + MNXM9308  (intracellular)
   Genes: STT3B or STT3A or DAD1 or DDOST or RPN1 or RPN2 or TUSC3
   KEGG R05976

Subsystem: N-Glycan biosynthesis